Path2Models BMID000000141304: Phenylpropanoid biosynthesis
Organism: Escherichia coli (strain K12 / DH10B)
4 reactions and 2 genes.
The model assigns no subsystems; reactions are grouped by the KEGG pathway of their KEGG reaction, so a group may be only a fragment of its pathway. Arrows are two-way because the pipeline did not curate directions.

1. Donor:hydrogen-peroxide oxidoreductase (MNXR15520_i), EC 1.11.1.21, 1.11.1.7
   4-hydroxycinnamyl alcohol <-> p-hydroxyphenyl lignin  (intracellular)
   Genes: ECDH10B_4131

2. Donor:hydrogen-peroxide oxidoreductase (MNXR15083_i), EC 1.11.1.21, 1.11.1.7
   coniferol <-> guaiacyl lignin  (intracellular)
   Genes: ECDH10B_4131

3. Donor:hydrogen-peroxide oxidoreductase (MNXR35951_i), EC 1.11.1.21, 1.11.1.7
   sinapyl alcohol <-> syringal lignin  (intracellular)
   Genes: ECDH10B_4131

4. beta-D-Glucosyl-2-coumarinate glucohydrolase (MNXR942_i), EC 3.2.1.21
   H2O + cis-beta-D-glucosyl-2-hydroxycinnamate <-> cis-2-coumarate + D-glucopyranose  (intracellular)
   Genes: ECDH10B_2288